Vitamin B2 metabolism in Staphylococcus epidermidis NIHLM095
Subsystem of AGORA2 Staphylococcus epidermidis NIHLM095, a genome-scale metabolic model of Staphylococcus epidermidis NIHLM095, version 2.01. It holds 12 reactions and 14 genes.

1. 3,4-Dihydroxy-2-butanone-4-phosphate synthase (DB4PS), EC 4.1.99.12
   D-ribulose 5-phosphate(2-) => 3,4-dihydroxy-2-butanone 4-phosphate + Formate + H+  (cytosol)
   Genes: 979199.3.1596_6.peg

2. riboflavin synthase (RBFSa), EC 2.5.1.9
   4-(1-D-Ribitylamino)-5-aminouracil + 3,4-dihydroxy-2-butanone 4-phosphate => 6,7-Dimethyl-8-(1-D-ribityl)lumazine + 2 H2O + phosphate  (cytosol)
   Genes: 979199.3.1595_8.peg

3. riboflavin synthase (RBFSb), EC 2.5.1.9
   2 6,7-Dimethyl-8-(1-D-ribityl)lumazine => 4-(1-D-Ribitylamino)-5-aminouracil + Riboflavin  (cytosol)
   Genes: 979199.3.1597_10.peg

4. Riboflavin Kinase (RBFK), EC 2.7.1.26
   ATP + Riboflavin => ADP + FMN + H+  (cytosol)
   Genes: 979199.3.1059_19_17.peg

5. FMN Adenylyltransferase (FMNAT), EC 2.7.7.2
   ATP + FMN + H+ => FAD + Diphosphate  (cytosol)
   Genes: 979199.3.1059_19_17.peg

6. diaminohydroxyphosphoribosylaminopryrimidine deaminase (25drapp) (DHPPDA2), EC 3.5.4.26
   2,5-Diamino-6-(ribosylamino)-4-(3H)-pyrimidinone 5-phosphate + H2O + H+ => 5-Amino-6-(5-phosphoribosylamino)uracil + Ammonium  (cytosol)
   Genes: 979199.3.1598_2_5.peg

7. 5-amino-6-(5-phosphoribosylamino)uracil reductase (APRAUR), EC 1.1.1.193
   5-Amino-6-(5-phosphoribosylamino)uracil + H+ + NADPH => 5-Amino-6-(5-phosphoribitylamino)uracil + NADP+  (cytosol)
   Genes: 979199.3.1598_2_5.peg

8. pyrimidine phosphatase (PMDPHT), EC 3.1.3.-
   5-Amino-6-(5-phosphoribitylamino)uracil + H2O => 4-(1-D-Ribitylamino)-5-aminouracil + phosphate  (cytosol)
   Genes: 979199.3.407.peg

9. Ferroxidase (FERO), EC 1.16.3.1
   4 Fe2+ + 4 H+ + O2 => 4 Fe3+ + 2 H2O  (cytosol)
   Genes: HMPREF9995_RS10940

10. GTP cyclohydrolase II (GTPCII), EC 3.5.4.25
   GTP + 3 H2O => 2,5-Diamino-6-hydroxy-4-(5-phosphoribosylamino)-pyrimidine + Formate + 2 H+ + Diphosphate  (cytosol)
   Genes: 979199.3.1596_6.peg

11. diaminohydroxyphosphoribosylaminopyrimidine deaminase (DHPPDA), EC 3.5.4.26
   2,5-Diamino-6-hydroxy-4-(5-phosphoribosylamino)-pyrimidine + H2O + H+ => 5-Amino-6-(5-phosphoribosylamino)uracil + Ammonium  (cytosol)
   Genes: HMPREF9995_RS07870 and HMPREF9995_RS07870

12. GTP diphosphokinase (GTPDPK), EC 2.7.6.5
   ATP + GTP => AMP + Guanosine 3-diphosphate 5-triphosphate + H+  (cytosol)
   Genes: HMPREF9995_RS07270 or (WP_001831568.1 or HMPREF9995_RS01905 or HMPREF9995_RS00505 or yjbM [WP_001829266.1] or EQW00_RS06100 [WP_001832683.1])

Genes: 979199.3.1598_2_5.peg, 979199.3.1596_6.peg, HMPREF9995_RS07870, HMPREF9995_RS10940, 979199.3.1059_19_17.peg, HMPREF9995_RS07270, WP_001831568.1, HMPREF9995_RS01905, HMPREF9995_RS00505, yjbM, EQW00_RS06100, 979199.3.407.peg, 979199.3.1595_8.peg, 979199.3.1597_10.peg